# De Novo Triacylglycerol Biosynthesis TG(20:3(8Z,11Z,14Z)/18:2(9Z,12Z)/20:3(8Z,11Z,14Z)) (SMP0035034, PW035936)

Organism: Homo sapiens
Category: Metabolic

## Steps
1. NADH + Dihydroxyacetone phosphate + Hydrogen Ion => NAD + Glycerol 3-phosphate; catalyst: Glycerol-3-phosphate dehydrogenase [NAD(+)], cytoplasmic (GPD1)
2. Dihomo-gamma-Linolenoyl-CoA + Glycerol 3-phosphate => Coenzyme A + LPA(20:3(8Z,11Z,14Z)/0:0); catalyst: Glycerol-3-phosphate acyltransferase 1, mitochondrial (GPAM)
3. Linoleoyl-CoA + LPA(20:3(8Z,11Z,14Z)/0:0) => Coenzyme A + PA(20:3(8Z,11Z,14Z)/18:2(9Z,12Z)); catalyst: 1-acyl-sn-glycerol-3-phosphate acyltransferase alpha (AGPAT1)
4. Water + PA(20:3(8Z,11Z,14Z)/18:2(9Z,12Z)) => DG(20:3(8Z,11Z,14Z)/18:2(9Z,12Z)/0:0) + Phosphate; catalyst: Phosphatidate phosphatase LPIN1 (LPIN1)
5. DG(20:3(8Z,11Z,14Z)/18:2(9Z,12Z)/0:0) + Dihomo-gamma-Linolenoyl-CoA => Coenzyme A + TG(20:3(8Z,11Z,14Z)/18:2(9Z,12Z)/20:3(8Z,11Z,14Z)); catalyst: Diacylglycerol O-acyltransferase 1 (DGAT1)

## Linked pathways
Glycolysis via Dihydroxyacetone phosphate

## Proteins
Glycerol-3-phosphate acyltransferase 1, mitochondrial (GPAM, Q9HCL2); Glycerol-3-phosphate dehydrogenase [NAD(+)], cytoplasmic (GPD1, P21695); 1-acyl-sn-glycerol-3-phosphate acyltransferase alpha (AGPAT1, Q99943); Diacylglycerol O-acyltransferase 1 (DGAT1, O75907); Phosphatidate phosphatase LPIN1 (LPIN1, Q14693)

## Metabolites
Coenzyme A; DG(20:3(8Z,11Z,14Z)/18:2(9Z,12Z)/0:0); Dihomo-gamma-Linolenoyl-CoA; Dihydroxyacetone phosphate; Glycerol 3-phosphate; Hydrogen Ion; LPA(20:3(8Z,11Z,14Z)/0:0); Linoleoyl-CoA; NAD; NADH; PA(20:3(8Z,11Z,14Z)/18:2(9Z,12Z)); Phosphate; TG(20:3(8Z,11Z,14Z)/18:2(9Z,12Z)/20:3(8Z,11Z,14Z)); Water

## Description
A triglyceride (TG, triacylglycerol, TAG, or triacylglyceride) is an ester derived from glycerol and three fatty acids. Triglycerides are the main constituents of body fat in humans and other animals, as well as vegetable fat. They are also present in the blood to enable the bidirectional transference of adipose fat and blood glucose from the liver, and are a major component of human skin oils. (Wikipedia) De novo biosynthesis of triglycerides is also known as the phosphatidic acid pathway, and it is mainly associated with the liver and adipose tissue. All membrane-localized enzymes are coloured dark green in the image. First, dihydroxyacetone phosphate (or glycerone phosphate) from glycolysis is used by the cytosolic enzyme glycerol-3-phosphate dehydrogenase [NAD(+)] to synthesize sn-glycerol 3-phosphate. Second, the mitochondrial outer membrane enzyme glycerol-3-phosphate acyltransferase esterifies an acyl-group to the sn-1 position of sn-glycerol 3-phosphate to form 1-acyl-sn-glycerol 3-phosphate (lysophosphatidic acid or LPA). The next three steps are localized to the endoplasmic reticulum membrane. The enzyme 1-acyl-sn-glycerol-3-phosphate acyltransferase converts LPA into phosphatidic acid (1,2-diacyl-sn-glycerol 3-phosphate) by esterifying an acyl-group to the sn-2 position of the glycerol backbone. Next, magnesium-dependent phosphatidate phosphatase catalyzes the conversion of phosphatidic acid into diacylglycerol. Last, the enzyme diacylglycerol O-acyltransferase synthesizes triacylglycerol from diacylglycerol and a fatty acyl-CoA.

## References
PMID 18238778, PMID 21873652, PMID 16214399, PMID 8944226, PMID 24549054, PMID 7772607, PMID 14702039, PMID 17974005